Pathway: Metabolic pathways - Acetobacter pasteurianus IFO 3283-01-42C (part 6 of 7)
KEGG pathway apw01100
Organism: Acetobacter pasteurianus IFO 3283-01-42C (Prokaryotes > Bacteria > Alphaproteobacteria > Acetobacter)
The steps and any description are KEGG's general ones. This genome's genes are matched to them by orthology.

Further reactions:
  Nicotinate D-ribonucleotide <=> Deamino-NAD+. Deamino-NAD+ + H2O <=> AMP + Nicotinate D-ribonucleotide (R03004, EC 3.6.1.9). Catalysed by nucleoside triphosphate diphosphatase: mazG.
  NAD+ <=> NADP+. ATP + NAD+ <=> ADP + NADP+ (R00104, EC 2.7.1.23). Catalysed by NAD+ kinase: APA42C_19720.
  NAD+ <=> NADP+. NADPH + NAD+ + H+ <=> NADP+ + NADH + H+ (R13176, EC 7.1.1.1). Catalysed by proton-translocating NAD(P)+ transhydrogenase subunit alpha: APA42C_00270, APA42C_00280; proton-translocating NAD(P)+ transhydrogenase subunit beta: APA42C_00260.
  dGDP <=> dGTP. dGTP + Pyruvate <=> dGDP + Phosphoenolpyruvate (R01858, EC 2.7.1.40). Catalysed by pyruvate kinase: APA42C_06160.
  dGDP <=> dGMP. ATP + dGMP <=> ADP + dGDP (R02090, EC 2.7.4.8). Catalysed by guanylate kinase: APA42C_06880.
  dCDP <=> dCMP. ATP + dCMP <=> ADP + dCDP (R01665, EC 2.7.4.25). Catalysed by CMP/dCMP kinase: APA42C_00590.
  L-Alanine <=> L-Aspartate. L-Aspartate <=> L-Alanine + CO2 (R00397, EC 4.1.1.12). Catalysed by aspartate 4-decarboxylase: APA42C_04430, APA42C_15490.
  L-Alanine <=> D-Alanine (R00401, EC 5.1.1.1). Catalysed by alanine racemase: APA42C_24990.
  Formate <=> CO2. Formate + NAD+ <=> H+ + CO2 + NADH (R00519, EC 1.17.1.9). Catalysed by formate dehydrogenase major subunit: APA42C_14860; formate dehydrogenase iron-sulfur subunit: APA42C_14850; formate dehydrogenase subunit gamma: APA42C_14840.
  Formyl-CoA <=> Oxalyl-CoA. Oxalyl-CoA <=> Formyl-CoA + CO2 (R01908, EC 4.1.1.8). Catalysed by oxalyl-CoA decarboxylase: APA42C_15720.
  Formyl-CoA + Oxalate <=> Oxalyl-CoA + Formate. Formyl-CoA + Oxalate <=> Formate + Oxalyl-CoA (R07290, EC 2.8.3.16). Catalysed by formyl-CoA transferase: APA42C_15730.
  Indole <=> L-Tryptophan. L-Serine + Indole <=> L-Tryptophan + H2O (R00674, EC 4.2.1.20). Catalysed by tryptophan synthase alpha chain: APA42C_03120; tryptophan synthase beta chain: APA42C_03110.
  3-Dehydroshikimate <=> Shikimate. Shikimate + PQQ <=> 3-Dehydroshikimate + PQQH2 (R02415, EC 1.1.5.8). Catalysed by quinate dehydrogenase (quinone): APA42C_21550.
  Pyridoxal phosphate <=> Pyridoxamine phosphate. Pyridoxamine phosphate + H2O + Oxygen <=> Pyridoxal phosphate + Ammonia + Hydrogen peroxide (R00277, EC 1.4.3.5). Catalysed by pyridoxamine 5'-phosphate oxidase: APA42C_11510.
  D-Gluconic acid <=> D-Glucono-1,5-lactone. D-Glucono-1,5-lactone + H2O <=> D-Gluconic acid (R01519, EC 3.1.1.17). Catalysed by gluconolactonase: APA42C_06170.
  D-Glucono-1,5-lactone <=> D-Glucose. D-Glucose + Ubiquinone <=> D-Glucono-1,5-lactone + Ubiquinol (R06620, EC 1.1.5.2). Catalysed by quinoprotein glucose dehydrogenase: APA42C_06330, APA42C_14620.
  D-Gluconic acid <=> 6-Phospho-D-gluconate. ATP + D-Gluconic acid <=> ADP + 6-Phospho-D-gluconate (R01737, EC 2.7.1.12). Catalysed by gluconokinase: APA42C_23170.
  O-Phospho-L-serine <=> L-Cysteine. O-Phospho-L-serine + Hydrogen sulfide <=> L-Cysteine + Orthophosphate (R07274, EC 2.5.1.47). Catalysed by cysteine synthase: APA42C_07480, APA42C_22700.
  dTTP <=> dTMP. dTTP + H2O <=> dTMP + Diphosphate (R11323, EC 3.6.1.9, 3.6.1.-). Catalysed by nucleoside triphosphate diphosphatase: mazG; nucleoside triphosphate pyrophosphatase: maf.
  7,8-Diaminononanoate <=> 8-Amino-7-(carboxyamino)nonanoate. 7,8-Diaminononanoate + CO2 <=> 8-Amino-7-(carboxyamino)nonanoate (R12933, EC 6.3.3.3). Catalysed by dethiobiotin synthetase: APA42C_10930.
  Biotin <=> Biotinyl-5'-AMP. ATP + Biotin <=> Diphosphate + Biotinyl-5'-AMP (R01074, EC 6.3.4.15). Catalysed by BirA family transcriptional regulator, biotin operon repressor / biotin---[acetyl-CoA-carboxylase] ligase: APA42C_16300.
  Biotinyl-5'-AMP <=> Holo-[carboxylase]. Biotinyl-5'-AMP + Apo-[carboxylase] <=> AMP + Holo-[carboxylase] (R05145, EC 6.3.4.15). Catalysed by BirA family transcriptional regulator, biotin operon repressor / biotin---[acetyl-CoA-carboxylase] ligase: APA42C_16300.
  Allantoate <=> (S)-Ureidoglycine. Allantoate + H2O <=> (S)-Ureidoglycine + Ammonia + CO2 (R02423, EC 3.5.3.9). Catalysed by allantoate deiminase: APA42C_12830.
  Urea <=> HCO3-. Urea + 2 H2O <=> HCO3- + 2 Ammonia (R13420, EC 3.5.1.5). Catalysed by urease subunit alpha: APA42C_23440; urease subunit beta: APA42C_23450; urease subunit gamma: APA42C_23460.
  HCO3- <=> CO2. HCO3- + H+ <=> CO2 + H2O (R10092, EC 4.2.1.1). Catalysed by carbonic anhydrase: APA42C_06410.
  (S)-Ureidoglycine <=> Glycine. (S)-Ureidoglycine + Glyoxylate <=> Glycine + Oxalureate (R10908, EC 2.6.1.112). Catalysed by (S)-ureidoglycine---glyoxylate transaminase: APA42C_12840.
  3-Dehydrosphinganine <=> Oxidized ceramide. 3-Dehydrosphinganine + Acyl-CoA <=> Oxidized ceramide + CoA (R13552, EC 2.3.1.-). Catalysed by bacterial ceramide synthase: APA42C_12500.
  Reduced FMN <=> Dimethylbenzimidazole. Reduced FMN + Oxygen <=> Dimethylbenzimidazole + D-Erythrose 4-phosphate + H2O (R09083, EC 1.13.11.79). Catalysed by 5,6-dimethylbenzimidazole synthase: APA42C_22470.
  Methylamine <=> Formaldehyde. Methylamine + H2O + 2 Amicyanin <=> Formaldehyde + Ammonia + 2 Reduced amicyanin + 2 H+ (R00606, EC 1.4.9.1). Catalysed by methylamine dehydrogenase light chain: APA42C_04570; methylamine dehydrogenase heavy chain: APA42C_04540.
  S-(Hydroxymethyl)glutathione <=> S-Formylglutathione. S-(Hydroxymethyl)glutathione + NAD+ <=> S-Formylglutathione + NADH + H+ (R06983, EC 1.1.1.284). Catalysed by S-(hydroxymethyl)glutathione dehydrogenase / alcohol dehydrogenase: APA42C_12700.
  S-Formylglutathione <=> Formate. S-Formylglutathione + H2O <=> Formate + Glutathione (R00527, EC 3.1.2.12). Catalysed by S-formylglutathione hydrolase: APA42C_10150.
  Molybdoenzyme molybdenum cofactor <=> Guanylyl molybdenum cofactor. Molybdoenzyme molybdenum cofactor + GTP <=> Guanylyl molybdenum cofactor + Diphosphate (R11581, EC 2.7.7.77). Catalysed by molybdenum cofactor guanylyltransferase: APA42C_14800.
  Molybdoenzyme molybdenum cofactor <=> Cytidylyl molybdenum cofactor. Molybdoenzyme molybdenum cofactor + CTP <=> Cytidylyl molybdenum cofactor + Diphosphate (R11582, EC 2.7.7.76). Catalysed by molybdenum cofactor cytidylyltransferase: APA42C_24190.
  5-Oxoproline <=> L-Glutamate. ATP + 5-Oxoproline + 2 H2O <=> ADP + Orthophosphate + L-Glutamate (R00251, EC 3.5.2.9). Catalysed by 5-oxoprolinase (ATP-hydrolysing) subunit A: APA42C_20680; 5-oxoprolinase (ATP-hydrolysing) subunit C: APA42C_20690.
  Propanoate <=> Propanoyl-CoA. ATP + Propanoate + CoA <=> AMP + Diphosphate + Propanoyl-CoA (R00925, EC 6.2.1.1, 6.2.1.17). Catalysed by acetyl-CoA synthetase: APA42C_03620, APA42C_07080; propionyl-CoA synthetase: APA42C_41600.
  Propanoate <=> Propanoyl-CoA. Acetyl-CoA + Propanoate <=> Acetate + Propanoyl-CoA (R00928, EC 2.8.3.1). Catalysed by propionate CoA-transferase: APA42C_05650.
  Propanoate <=> Propanoyl phosphate. ATP + Propanoate <=> ADP + Propanoyl phosphate (R01353, EC 2.7.2.1). Catalysed by acetate kinase: APA42C_14700.
  myo-Inositol 4-phosphate <=> myo-Inositol. myo-Inositol 4-phosphate + H2O <=> myo-Inositol + Orthophosphate (R01186, EC 3.1.3.25). Catalysed by myo-inositol-1(or 4)-monophosphatase: APA42C_11700, APA42C_17820.
  4-Aminobutyraldehyde <=> 4-Aminobutanoate. 4-Aminobutyraldehyde + NADP+ + H2O <=> 4-Aminobutanoate + NADPH + H+ (R01986, EC 1.2.1.3). Catalysed by aldehyde dehydrogenase (NAD+): APA42C_20430.
  4-Aminobutyraldehyde <=> 4-Aminobutanoate. 4-Aminobutyraldehyde + NAD+ + H2O <=> 4-Aminobutanoate + NADH + H+ (R02549, EC 1.2.1.19, 1.2.1.3). Catalysed by aldehyde dehydrogenase (NAD+): APA42C_20430; aminobutyraldehyde dehydrogenase: APA42C_22210.
  3,4-Dihydroxymandelaldehyde <=> 3,4-Dihydroxyphenylethyleneglycol. 3,4-Dihydroxyphenylethyleneglycol + NAD+ <=> 3,4-Dihydroxymandelaldehyde + NADH + H+ (R04880, EC 1.1.1.1). Catalysed by S-(hydroxymethyl)glutathione dehydrogenase / alcohol dehydrogenase: APA42C_12700; alcohol dehydrogenase, propanol-preferring: APA42C_00250, APA42C_08590.
  Creatinine <=> Creatine. Creatinine + H2O <=> Creatine (R01884, EC 3.5.2.10). Catalysed by creatinine amidohydrolase: APA42C_00120.
  L-Glutamate 5-semialdehyde <=> L-Glutamate. L-Glutamate 5-semialdehyde + NAD+ + H2O <=> L-Glutamate + NADH + H+ (R00245, EC 1.2.1.88). Catalysed by RHH-type transcriptional regulator, proline utilization regulon repressor / proline dehydrogenase / delta 1-pyrroline-5-carboxylate dehydrogenase: APA42C_07050.
  3'-Phosphoadenylyl sulfate <=> Adenylyl sulfate. 3'-Phosphoadenylyl sulfate + H2O <=> Adenylyl sulfate + Orthophosphate (R00508, EC 3.1.3.7). Catalysed by 3'(2'), 5'-bisphosphate nucleotidase: APA42C_07200.
  UDP-L-arabinose <=> UDP-L-arabinofuranose (R09009, EC 5.4.99.9). Catalysed by UDP-galactopyranose mutase: APA42C_17590.
  sn-Glycerol 3-phosphate <=> Glycerone phosphate. sn-Glycerol 3-phosphate + NAD+ <=> Glycerone phosphate + NADH + H+ (R00842, EC 1.1.1.94). Catalysed by glycerol-3-phosphate dehydrogenase (NAD(P)+): APA42C_04490.
  sn-Glycerol 3-phosphate <=> Glycerone phosphate. sn-Glycerol 3-phosphate + NADP+ <=> Glycerone phosphate + NADPH + H+ (R00844, EC 1.1.1.94). Catalysed by glycerol-3-phosphate dehydrogenase (NAD(P)+): APA42C_04490.
  sn-Glycerol 3-phosphate <=> Glycerol. ATP + Glycerol <=> ADP + sn-Glycerol 3-phosphate (R00847, EC 2.7.1.30). Catalysed by glycerol kinase: APA42C_12550.
  sn-Glycerol 3-phosphate <=> Glycerone phosphate. sn-Glycerol 3-phosphate + FAD <=> Glycerone phosphate + FADH2 (R00848, EC 1.1.5.3). Catalysed by glycerol-3-phosphate dehydrogenase: APA42C_12570.
  sn-Glycerol 3-phosphate <=> 1-Acyl-sn-glycerol 3-phosphate. Acyl phosphate + sn-Glycerol 3-phosphate <=> 1-Acyl-sn-glycerol 3-phosphate + Orthophosphate (R12241, EC 2.3.1.275). Catalysed by acyl phosphate:glycerol-3-phosphate acyltransferase: APA42C_07590.
  N-Acetyl-D-glucosamine 6-phosphate <=> D-Glucosamine 6-phosphate. N-Acetyl-D-glucosamine 6-phosphate + H2O <=> D-Glucosamine 6-phosphate + Acetate (R02059, EC 3.5.1.25). Catalysed by N-acetylglucosamine-6-phosphate deacetylase: APA42C_00490.
  N-Acetyl-D-glucosamine 6-phosphate <=> N-Acetylmuramic acid 6-phosphate. (R)-Lactate + N-Acetyl-D-glucosamine 6-phosphate <=> N-Acetylmuramic acid 6-phosphate + H2O (R08555, EC 4.2.1.126). Catalysed by N-acetylmuramic acid 6-phosphate etherase: APA42C_04290.
  3-(Methylthio)propanoate <=> 1,2-Dihydroxy-5-(methylthio)pent-1-en-3-one. 1,2-Dihydroxy-5-(methylthio)pent-1-en-3-one + Oxygen <=> 3-(Methylthio)propanoate + Formate + CO (R07363, EC 1.13.11.53). Catalysed by 1,2-dihydroxy-3-keto-5-methylthiopentene dioxygenase: APA42C_07350.
  Phytic acid <=> Inositol 1,2,3,5,6-pentakisphosphate. Phytic acid + H2O <=> Inositol 1,2,3,5,6-pentakisphosphate + Orthophosphate (R03372, EC 3.1.3.26). Catalysed by 4-phytase / acid phosphatase: APA42C_03230.
  Globotriaosylceramide <=> Globoside. H2O + Globoside <=> N-Acetyl-D-galactosamine + Globotriaosylceramide (R05963, EC 3.2.1.52). Catalysed by hexosaminidase: APA42C_04270.
  GM3 <=> GM2. GM2 + H2O <=> GM3 + N-Acetyl-D-galactosamine (R06004, EC 3.2.1.52). Catalysed by hexosaminidase: APA42C_04270.
  Ethanolamine <=> Acetaldehyde. Ethanolamine <=> Acetaldehyde + Ammonia (R00749, EC 4.3.1.7). Catalysed by ethanolamine ammonia-lyase large subunit: APA42C_01370; ethanolamine ammonia-lyase small subunit: APA42C_01380.
  CDP-diacylglycerol <=> Phosphatidylglycerophosphate. CDP-diacylglycerol + sn-Glycerol 3-phosphate <=> CMP + Phosphatidylglycerophosphate (R01801, EC 2.7.8.5). Catalysed by CDP-diacylglycerol---glycerol-3-phosphate 3-phosphatidyltransferase: APA42C_10860.
  Phosphatidylglycerophosphate <=> Phosphatidylglycerol. Phosphatidylglycerophosphate + H2O <=> Phosphatidylglycerol + Orthophosphate (R02029, EC 3.1.3.27). Catalysed by phosphatidylglycerophosphatase A: APA42C_12100.
  Cardiolipin <=> Phosphatidylglycerol. 2 Phosphatidylglycerol <=> Cardiolipin + Glycerol (R07390, EC 2.7.8.-). Catalysed by cardiolipin synthase A/B: APA42C_11980.
  D-Glucose 6-phosphate <=> D-Fructose 6-phosphate (R00771, EC 5.3.1.9). Catalysed by transaldolase / glucose-6-phosphate isomerase: APA42C_23120.
  Lactosylceramide sulfate <=> Gangliotriaosylceramide-II3 sulfate. Gangliotriaosylceramide-II3 sulfate + H2O <=> Lactosylceramide sulfate + N-Acetyl-D-galactosamine (R12963, EC 3.2.1.52). Catalysed by hexosaminidase: APA42C_04270.
  Glutathione <=> Cys-Gly. Glutathione + H2O <=> Cys-Gly + L-Glutamate (R00494, EC 3.4.19.13). Catalysed by gamma-glutamyltranspeptidase / glutathione hydrolase: APA42C_00430, APA42C_02770.
  Cys-Gly <=> Glycine + L-Cysteine. Cys-Gly + H2O <=> L-Cysteine + Glycine (R00899, EC 3.4.11.1). Catalysed by leucyl aminopeptidase: APA42C_00970, APA42C_07210.
  Glutathione <=> (5-L-Glutamyl)-L-amino acid. Glutathione + L-Amino acid <=> Cys-Gly + (5-L-Glutamyl)-L-amino acid (R01262, EC 2.3.2.2). Catalysed by gamma-glutamyltranspeptidase / glutathione hydrolase: APA42C_00430, APA42C_02770.
  Glutathione <=> R-S-Glutathione. RX + Glutathione <=> Halide + R-S-Glutathione (R03522, EC 2.5.1.18). Catalysed by glutathione S-transferase: APA42C_10080, APA42C_14780, APA42C_25980, APA42C_26620.
  R-S-Glutathione <=> R-S-Cysteinylglycine. R-S-Glutathione + H2O <=> R-S-Cysteinylglycine + L-Glutamate (R03916, EC 2.3.2.2). Catalysed by gamma-glutamyltranspeptidase / glutathione hydrolase: APA42C_00430, APA42C_02770.
  R-S-Cysteinylglycine <=> S-Substituted L-cysteine. R-S-Cysteinylglycine + H2O <=> S-Substituted L-cysteine + Glycine (R04951, EC 3.4.11.1). Catalysed by leucyl aminopeptidase: APA42C_00970, APA42C_07210.
  Glutathione disulfide <=> Glutathione. 2 Glutathione + NADP+ <=> Glutathione disulfide + NADPH + H+ (R00115, EC 1.8.1.7). Catalysed by glutathione reductase (NADPH): APA42C_01050.
  Glutathione disulfide <=> Glutathione. Hydrogen peroxide + 2 Glutathione <=> Glutathione disulfide + 2 H2O (R00274, EC 1.11.1.9). Catalysed by glutathione peroxidase: APA42C_16240.
  Nitroalkane <=> Nitrite. Ethylnitronate + Oxygen + Reduced FMN <=> Acetaldehyde + Nitrite + FMN + H2O (R00025, EC 1.13.12.16). Catalysed by nitronate monooxygenase: npd (APA42C_15140).
  Peptide <=> L-Proline. Peptide + H2O <=> L-Proline + Peptide (R00135, EC 3.4.11.5). Catalysed by proline iminopeptidase: APA42C_18310.
  L-Asparagine <=> L-Aspartate. L-Asparagine + H2O <=> L-Aspartate + Ammonia (R00485, EC 3.5.1.1). Catalysed by L-asparaginase: APA42C_15480.
  Nitrile <=> Ammonia. Nitrile + 2 H2O <=> Carboxylate + Ammonia (R00540, EC 3.5.5.1). Catalysed by nitrilase: APA42C_41660.
  L-Asparagine <=> L-Aspartate. ATP + L-Aspartate + L-Glutamine + H2O <=> AMP + Diphosphate + L-Asparagine + L-Glutamate (R00578, EC 6.3.5.4). Catalysed by asparagine synthase (glutamine-hydrolysing): APA42C_17360.
  ITP <=> IMP. ITP + H2O <=> IMP + Diphosphate (R00720, EC 3.6.1.66). Catalysed by XTP/dITP diphosphohydrolase: APA42C_00620; nucleoside triphosphate diphosphatase: mazG.
  ITP <=> IDP. ATP + IDP <=> ADP + ITP (R00722, EC 2.7.4.6). Catalysed by nucleoside-diphosphate kinase: APA42C_19610.
  Ethanol <=> Acetaldehyde. Ethanol + NADP+ <=> Acetaldehyde + NADPH + H+ (R00746, EC 1.1.1.2). Catalysed by alcohol dehydrogenase (NADP+): APA42C_15620.
  Ethanol <=> Acetaldehyde. Ethanol + NAD+ <=> Acetaldehyde + NADH + H+ (R00754, EC 1.1.1.1). Catalysed by S-(hydroxymethyl)glutathione dehydrogenase / alcohol dehydrogenase: APA42C_12700; alcohol dehydrogenase, propanol-preferring: APA42C_00250, APA42C_08590.
  2-(alpha-Hydroxyethyl)thiamine diphosphate <=> Acetaldehyde. Acetaldehyde + Thiamin diphosphate <=> 2-(alpha-Hydroxyethyl)thiamine diphosphate (R00755, EC 4.1.1.1). Catalysed by pyruvate decarboxylase: APA42C_23490.
  Mannitol <=> D-Fructose. Mannitol + NAD+ <=> D-Fructose + NADH + H+ (R00868, EC 1.1.1.67). Catalysed by mannitol 2-dehydrogenase: APA42C_10290.
  Dolichyl phosphate D-mannose <=> GDP-mannose + Dolichyl phosphate. GDP-mannose + Dolichyl phosphate <=> GDP + Dolichyl phosphate D-mannose (R01009, EC 2.4.1.83). Catalysed by dolichol-phosphate mannosyltransferase: APA42C_16880.
  Acyl-[acyl-carrier protein] <=> trans-2,3-Dehydroacyl-[acyl-carrier protein]. Acyl-[acyl-carrier protein] + NADP+ <=> trans-2,3-Dehydroacyl-[acyl-carrier protein] + NADPH + H+ (R01404, EC 1.3.1.10). Catalysed by enoyl-[acyl-carrier protein] reductase I: APA42C_11520.
  Cob(I)alamin <=> Cobamide coenzyme. ATP + Cob(I)alamin <=> Triphosphate + Cobamide coenzyme (R01492, EC 2.5.1.17). Catalysed by cob(I)alamin adenosyltransferase: APA42C_07140; cob(I)alamin adenosyltransferase: cobOP.
  Butanoic acid <=> Butanoyl-CoA. Butanoyl-CoA + Acetate <=> Butanoic acid + Acetyl-CoA (R01179, EC 2.8.3.8). Catalysed by acetate CoA/acetoacetate CoA-transferase beta subunit: APA42C_05690.
  Pyridoxal <=> Pyridoxamine. Pyridoxamine + H2O + Oxygen <=> Pyridoxal + Ammonia + Hydrogen peroxide (R01710, EC 1.4.3.5). Catalysed by pyridoxamine 5'-phosphate oxidase: APA42C_11510.
  Pyridoxal <=> Pyridoxine. Pyridoxine + Oxygen <=> Pyridoxal + Hydrogen peroxide (R01711, EC 1.4.3.5). Catalysed by pyridoxamine 5'-phosphate oxidase: APA42C_11510.
  (R)-S-Lactoylglutathione <=> (R)-Lactate. (R)-S-Lactoylglutathione + H2O <=> Glutathione + (R)-Lactate (R01736, EC 3.1.2.6). Catalysed by hydroxyacylglutathione hydrolase: APA42C_07740, APA42C_24160.
  O-Acetyl-L-homoserine <=> L-Homoserine. Acetyl-CoA + L-Homoserine <=> CoA + O-Acetyl-L-homoserine (R01776, EC 2.3.1.31). Catalysed by homoserine O-acetyltransferase/O-succinyltransferase: APA42C_06370.
  Quinate <=> 3-Dehydroquinate. Quinate + PQQ <=> PQQH2 + 3-Dehydroquinate (R01873, EC 1.1.5.8). Catalysed by quinate dehydrogenase (quinone): APA42C_21550.
  Imidazole-4-acetaldehyde <=> Imidazole-4-acetate. Imidazole-4-acetaldehyde + NAD+ + H2O <=> Imidazole-4-acetate + NADH + H+ (R04065, EC 1.2.1.3). Catalysed by aldehyde dehydrogenase (NAD+): APA42C_20430.
  (S)-Lactaldehyde <=> (S)-Lactate. (S)-Lactaldehyde + NAD+ + H2O <=> (S)-Lactate + NADH + H+ (R01446, EC 1.2.1.22). Catalysed by lactaldehyde dehydrogenase / glycolaldehyde dehydrogenase: APA42C_04640.
  Nicotinamide D-ribonucleotide <=> NAD+. NAD+ + H2O <=> AMP + Nicotinamide D-ribonucleotide (R00103, EC 3.6.1.9). Catalysed by nucleoside triphosphate diphosphatase: mazG.
  Nicotinamide D-ribonucleotide <=> NAD+. ATP + Nicotinamide D-ribonucleotide <=> Diphosphate + NAD+ (R00137, EC 2.7.7.18). Catalysed by nicotinate-nucleotide adenylyltransferase: APA42C_03750.
  Nicotinamide D-ribonucleotide <=> Nicotinate D-ribonucleotide. Nicotinamide D-ribonucleotide + H2O <=> Nicotinate D-ribonucleotide + Ammonia (R02322, EC 3.5.1.42). Catalysed by nicotinamide-nucleotide amidase: APA42C_12110.
  (R)-S-Lactoylglutathione <=> Methylglyoxal. (R)-S-Lactoylglutathione <=> Glutathione + Methylglyoxal (R02530, EC 4.4.1.5). Catalysed by lactoylglutathione lyase: APA42C_06620, APA42C_24670.
  beta-D-Fructose 6-phosphate <=> alpha-D-Glucose 6-phosphate. alpha-D-Glucose 6-phosphate <=> beta-D-Fructose 6-phosphate (R02740, EC 5.3.1.9). Catalysed by transaldolase / glucose-6-phosphate isomerase: APA42C_23120.
  3-Oxoacyl-[acyl-carrier protein] <=> (3R)-3-Hydroxyacyl-[acyl-carrier protein]. (3R)-3-Hydroxyacyl-[acyl-carrier protein] + NADP+ <=> 3-Oxoacyl-[acyl-carrier protein] + NADPH + H+ (R02767, EC 1.1.1.100). Catalysed by 3-oxoacyl-[acyl-carrier protein] reductase: APA42C_03300, APA42C_05720, APA42C_11750, APA42C_22030.
  (3R)-3-Hydroxyacyl-[acyl-carrier protein] <=> trans-2,3-Dehydroacyl-[acyl-carrier protein]. (3R)-3-Hydroxyacyl-[acyl-carrier protein] <=> trans-2,3-Dehydroacyl-[acyl-carrier protein] + H2O (R10208, EC 4.2.1.59). Catalysed by 3-hydroxyacyl-[acyl-carrier-protein] dehydratase: fabZ.
  UDP-N-acetylmuramoyl-L-alanine <=> UDP-N-acetylmuramoyl-L-alanyl-D-glutamate. ATP + UDP-N-acetylmuramoyl-L-alanine + D-Glutamate <=> ADP + Orthophosphate + UDP-N-acetylmuramoyl-L-alanyl-D-glutamate (R02783, EC 6.3.2.9). Catalysed by UDP-N-acetylmuramoylalanine--D-glutamate ligase: APA42C_18970.
  UDP-N-acetylmuramoyl-L-alanyl-gamma-D-glutamyl-L-lysine <=> UDPMurNAc(oyl-L-Ala-D-gamma-Glu-L-Lys-D-Ala-D-Ala). ATP + UDP-N-acetylmuramoyl-L-alanyl-gamma-D-glutamyl-L-lysine + D-Alanyl-D-alanine <=> ADP + Orthophosphate + UDPMurNAc(oyl-L-Ala-D-gamma-Glu-L-Lys-D-Ala-D-Ala) (R04573, EC 6.3.2.10). Catalysed by UDP-N-acetylmuramoyl-tripeptide--D-alanyl-D-alanine ligase: APA42C_18950.
  UDPMurNAc(oyl-L-Ala-D-gamma-Glu-L-Lys-D-Ala-D-Ala) <=> MurAc(oyl-L-Ala-D-gamma-Glu-L-Lys-D-Ala-D-Ala)-diphospho-undecaprenol. UDPMurNAc(oyl-L-Ala-D-gamma-Glu-L-Lys-D-Ala-D-Ala) + di-trans,poly-cis-Undecaprenyl phosphate <=> UMP + MurAc(oyl-L-Ala-D-gamma-Glu-L-Lys-D-Ala-D-Ala)-diphospho-undecaprenol (R05629, EC 2.7.8.13). Catalysed by phospho-N-acetylmuramoyl-pentapeptide-transferase: APA42C_18960.
  MurAc(oyl-L-Ala-D-gamma-Glu-L-Lys-D-Ala-D-Ala)-diphospho-undecaprenol <=> Undecaprenyl-diphospho-N-acetylmuramoyl-(N-acetylglucosamine)-L-alanyl-gamma-D-glutamyl-L-lysyl-D-alanyl-D-alanine. MurAc(oyl-L-Ala-D-gamma-Glu-L-Lys-D-Ala-D-Ala)-diphospho-undecaprenol + UDP-N-acetyl-alpha-D-glucosamine <=> Undecaprenyl-diphospho-N-acetylmuramoyl-(N-acetylglucosamine)-L-alanyl-gamma-D-glutamyl-L-lysyl-D-alanyl-D-alanine + UDP (R05662, EC 2.4.1.227). Catalysed by UDP-N-acetylglucosamine--N-acetylmuramyl-(pentapeptide) pyrophosphoryl-undecaprenol N-acetylglucosamine transferase: APA42C_18990.
  XTP <=> Xanthosine 5'-phosphate. XTP + H2O <=> Xanthosine 5'-phosphate + Diphosphate (R02720, EC 3.6.1.66). Catalysed by XTP/dITP diphosphohydrolase: APA42C_00620.
  Pantetheine <=> Pantetheine 4'-phosphate. ATP + Pantetheine <=> ADP + Pantetheine 4'-phosphate (R02971, EC 2.7.1.33). Catalysed by type III pantothenate kinase: baf.
  UDP-N-acetylmuramoyl-L-alanine <=> UDP-N-acetylmuramate. ATP + UDP-N-acetylmuramate + L-Alanine <=> ADP + Orthophosphate + UDP-N-acetylmuramoyl-L-alanine (R03193, EC 6.3.2.8). Catalysed by UDP-N-acetylmuramate--alanine ligase: APA42C_19000.
  4-Trimethylammoniobutanal <=> 4-Trimethylammoniobutanoate. 4-Trimethylammoniobutanal + NAD+ + H2O <=> 4-Trimethylammoniobutanoate + NADH + H+ (R03283, EC 1.2.1.3). Catalysed by aldehyde dehydrogenase (NAD+): APA42C_20430.
  2',3'-Cyclic AMP <=> 3'-AMP. 2',3'-Cyclic AMP + H2O <=> 3'-AMP (R03537, EC 3.1.4.16). Catalysed by 2',3'-cyclic-nucleotide 2'-phosphodiesterase: APA42C_02550.
  2',3'-Cyclic UMP <=> 3'-UMP. 2',3'-Cyclic UMP + H2O <=> 3'-UMP (R03538, EC 3.1.4.16). Catalysed by 2',3'-cyclic-nucleotide 2'-phosphodiesterase: APA42C_02550.
  Carbamate <=> Carbamoyl phosphate. ATP + Carbamate <=> ADP + Carbamoyl phosphate (R01395, EC 6.3.5.5). Catalysed by carbamoyl-phosphate synthase large subunit: APA42C_09870; carbamoyl-phosphate synthase small subunit: APA42C_09880.
  L-Selenocysteine <=> L-Alanine + Hydrogen selenide. L-Selenocysteine + Reduced acceptor <=> Hydrogen selenide + L-Alanine + Acceptor (R03599, EC 4.4.1.16). Catalysed by cysteine desulfurase / selenocysteine lyase: sufS (APA42C_16590).
  Phylloquinone <=> Phylloquinol. Phylloquinone + NADH + H+ <=> Phylloquinol + NAD+ (R03816, EC 1.6.5.2). Catalysed by NAD(P)H dehydrogenase (quinone): APA42C_18620.
  Glutaminyl-tRNA <=> L-Glutamyl-tRNA(Gln). Glutaminyl-tRNA + L-Glutamate + Orthophosphate + ADP <=> L-Glutamyl-tRNA(Gln) + L-Glutamine + ATP + H2O (R03905, EC 6.3.5.7). Catalysed by aspartyl-tRNA(Asn)/glutamyl-tRNA(Gln) amidotransferase subunit A: APA42C_12870, APA42C_20770, APA42C_25370; aspartyl-tRNA(Asn)/glutamyl-tRNA(Gln) amidotransferase subunit B: APA42C_25380; aspartyl-tRNA(Asn)/glutamyl-tRNA(Gln) amidotransferase subunit C: APA42C_25360.
  2',3'-Cyclic CMP <=> 3'-CMP. 2',3'-Cyclic CMP + H2O <=> 3'-CMP (R03929, EC 3.1.4.16). Catalysed by 2',3'-cyclic-nucleotide 2'-phosphodiesterase: APA42C_02550.
  Globoside <=> alpha-D-Galactosyl-(1->4)-beta-D-galactosyl-(1->4)-beta-D-glucosyl-(1<->1)-ceramide. alpha-D-Galactosyl-(1->4)-beta-D-galactosyl-(1->4)-beta-D-glucosyl-(1<->1)-ceramide + N-Acetyl-D-galactosamine <=> Globoside + H2O (R04184, EC 3.2.1.52). Catalysed by hexosaminidase: APA42C_04270.
  O-1-Alk-1-enyl-2-acyl-sn-glycero-3-phosphoethanolamine <=> 1-Alkenyl-2-acylglycerol. O-1-Alk-1-enyl-2-acyl-sn-glycero-3-phosphoethanolamine + H2O <=> 1-Alkenyl-2-acylglycerol + Ethanolamine phosphate (R07381, EC 3.1.4.3). Catalysed by phospholipase C: APA42C_15180.
  N-Acetyl-D-galactosaminyl-(N-acetylneuraminyl)-D-galactosyl-D-glucosylceramide <=> GM3. N-Acetyl-D-galactosaminyl-(N-acetylneuraminyl)-D-galactosyl-D-glucosylceramide + H2O <=> GM3 + N-Acetyl-D-galactosamine (R04586, EC 3.2.1.52). Catalysed by hexosaminidase: APA42C_04270.
  5-Hydroxyindoleacetaldehyde <=> 5-Hydroxyindoleacetate. 5-Hydroxyindoleacetaldehyde + NAD+ + H2O <=> 5-Hydroxyindoleacetate + H+ + NADH (R04903, EC 1.2.1.3). Catalysed by aldehyde dehydrogenase (NAD+): APA42C_20430.
  5-Hydroxykynurenamine <=> 5-Hydroxykynurenine. 5-Hydroxykynurenamine + CO2 <=> 5-Hydroxykynurenine (R04909, EC 4.1.1.28). Catalysed by aromatic-L-amino-acid/L-tryptophan decarboxylase: APA42C_11090.
  L-Selenocystathionine <=> Selenohomocysteine. L-Selenocystathionine + H2O <=> Selenohomocysteine + Ammonia + Pyruvate (R04941, EC 4.4.1.13). Catalysed by cysteine-S-conjugate beta-lyase: APA42C_11930.
  Selenohomocysteine <=> L-Selenomethionine. Selenohomocysteine + 5-Methyltetrahydropteroyltri-L-glutamate <=> L-Selenomethionine + Tetrahydropteroyltri-L-glutamate (R09365, EC 2.1.1.13, 2.1.1.14). Catalysed by 5-methyltetrahydrofolate--homocysteine methyltransferase: APA42C_24490; 5-methyltetrahydropteroyltriglutamate--homocysteine methyltransferase: APA42C_42270.
  L-Selenomethionine <=> Selenomethionyl-tRNA(Met). ATP + L-Selenomethionine + tRNA(Met) <=> AMP + Diphosphate + Selenomethionyl-tRNA(Met) (R04773, EC 6.1.1.10). Catalysed by methionyl-tRNA synthetase: APA42C_11470.
  GA2 <=> Lactosylceramide. GA2 + H2O <=> Lactosylceramide + N-Acetyl-D-galactosamine (R03492, EC 3.2.1.52). Catalysed by hexosaminidase: APA42C_04270.
  2',3'-Cyclic GMP <=> Guanosine 3'-phosphate. 2',3'-Cyclic GMP + H2O <=> Guanosine 3'-phosphate (R05135, EC 3.1.4.16). Catalysed by 2',3'-cyclic-nucleotide 2'-phosphodiesterase: APA42C_02550.
  Ethanol <=> Acetaldehyde. Ethanol + 2 Ferricytochrome c <=> 2 Ferrocytochrome c + Acetaldehyde + 2 H+ (R05198, EC 1.1.2.8). Catalysed by alcohol dehydrogenase (cytochrome c): APA42C_22100.
  trans-3-Chloroacrylic acid <=> trans-3-Chloroallyl aldehyde. trans-3-Chloroallyl aldehyde + H2O <=> trans-3-Chloroacrylic acid + 2 H+ (R05237, EC 1.2.1.3). Catalysed by aldehyde dehydrogenase (NAD+): APA42C_20430.
  trans-3-Chloroallyl aldehyde <=> trans-3-Chloro-2-propene-1-ol. trans-3-Chloro-2-propene-1-ol + NAD+ <=> trans-3-Chloroallyl aldehyde + NADH + H+ (R05233, EC 1.1.1.1). Catalysed by S-(hydroxymethyl)glutathione dehydrogenase / alcohol dehydrogenase: APA42C_12700; alcohol dehydrogenase, propanol-preferring: APA42C_00250, APA42C_08590.
  cis-3-Chloroacrylic acid <=> cis-3-Chloroallyl aldehyde. cis-3-Chloroallyl aldehyde + H2O <=> cis-3-Chloroacrylic acid + 2 H+ (R05238, EC 1.2.1.3). Catalysed by aldehyde dehydrogenase (NAD+): APA42C_20430.
  cis-3-Chloroallyl aldehyde <=> cis-3-Chloro-2-propene-1-ol. cis-3-Chloro-2-propene-1-ol + NAD+ <=> cis-3-Chloroallyl aldehyde + NADH + H+ (R05234, EC 1.1.1.1). Catalysed by S-(hydroxymethyl)glutathione dehydrogenase / alcohol dehydrogenase: APA42C_12700; alcohol dehydrogenase, propanol-preferring: APA42C_00250, APA42C_08590.
  Chloroacetic acid <=> Chloroacetaldehyde. Chloroacetaldehyde + NAD+ + H2O <=> Chloroacetic acid + NADH + H+ (R05286, EC 1.2.1.3). Catalysed by aldehyde dehydrogenase (NAD+): APA42C_20430.
  Chloroacetaldehyde <=> 2-Chloroethanol. 2-Chloroethanol + 2 Ferricytochrome c <=> Chloroacetaldehyde + 2 Ferrocytochrome c + 2 H+ (R05285, EC 1.1.2.8). Catalysed by alcohol dehydrogenase (cytochrome c): APA42C_22100.
  Cobalt-precorrin 3 <=> Cobalt-precorrin 4. Cobalt-precorrin 3 + S-Adenosyl-L-methionine <=> Cobalt-precorrin 4 + S-Adenosyl-L-homocysteine (R05809, EC 2.1.1.131). Catalysed by precorrin-3B C17-methyltransferase / cobalt-factor III methyltransferase: APA42C_14530.
  L-Allothreonine <=> Glycine. L-Allothreonine <=> Glycine + Acetaldehyde (R06171, EC 4.1.2.48). Catalysed by threonine aldolase: APA42C_03700.
  Ethanol <=> Acetaldehyde. Ethanol + Ubiquinone <=> Acetaldehyde + Ubiquinol (R09479, EC 1.1.5.5). Catalysed by alcohol dehydrogenase (quinone), dehydrogenase subunit: APA42C_00870; alcohol dehydrogenase (quinone), cytochrome c subunit: APA42C_00860.
  L-Allothreonine <=> L-2-Amino-3-oxobutanoic acid. L-Allothreonine + NADP+ <=> L-2-Amino-3-oxobutanoic acid + NADPH + H+ (R10851, EC 1.1.1.381). Catalysed by 3-hydroxy acid dehydrogenase / malonic semialdehyde reductase: APA42C_05540.
  (S)-2-Aminobutanoate <=> 2-Oxobutanoate. (S)-2-Aminobutanoate + 2-Oxoglutarate <=> 2-Oxobutanoate + L-Glutamate (R10991, EC 2.6.1.42). Catalysed by branched-chain amino acid aminotransferase: APA42C_19460, APA42C_21420.
  (S)-2-Aminobutanoate <=> gamma-L-Glutamyl-L-2-aminobutyrate. ATP + L-Glutamate + (S)-2-Aminobutanoate <=> ADP + Orthophosphate + gamma-L-Glutamyl-L-2-aminobutyrate (R10993, EC 6.3.2.2). Catalysed by glutamate---cysteine ligase: APA42C_17270.
  gamma-L-Glutamyl-L-2-aminobutyrate <=> Ophthalmate. ATP + gamma-L-Glutamyl-L-2-aminobutyrate + Glycine <=> ADP + Orthophosphate + Ophthalmate (R10994, EC 6.3.2.3). Catalysed by glutathione synthase: APA42C_16860.
  Oxamate <=> Oxalate. Oxamate + H2O <=> Oxalate + Ammonia (R11617, EC 3.5.1.126). Catalysed by oxamate amidohydrolase: APA42C_12980.
  H. pylori KDO2-lipid IVA <=> Stearoyl-KDO2-lipid IVA. Octadecanoyl-[acyl-carrier protein] + H. pylori KDO2-lipid IVA <=> Stearoyl-KDO2-lipid IVA + Acyl-carrier protein (R12193, EC 2.3.1.-). Catalysed by Kdo2-lipid IVA lauroyltransferase/acyltransferase: APA42C_11690.
  Acyl-[acyl-carrier protein] <=> Acyl phosphate. Acyl-[acyl-carrier protein] + Orthophosphate <=> Acyl phosphate + Acyl-carrier protein (R12240, EC 2.3.1.274). Catalysed by phosphate acyltransferase: plsX (APA42C_17010).
  Acyl-[acyl-carrier protein] + Malonyl-[acyl-carrier protein] <=> 3-Oxoacyl-[acyl-carrier protein] + CO2 + Acyl-carrier protein (R02768, EC 2.3.1.179). Catalysed by 3-oxoacyl-[acyl-carrier-protein] synthase II: APA42C_11730.

Other genes on the map:
  APA42C_18610: ubiquinol-cytochrome c reductase iron-sulfur subunit [K00411; EC 7.1.1.8]
  APA42C_08070: ubiquinol-cytochrome c reductase cytochrome b [K00412]
  APA42C_18590: ubiquinol-cytochrome c reductase cytochrome b [K00412]
  APA42C_08080: ubiquinol-cytochrome c reductase cytochrome c1 [K00413]
  APA42C_18600: ubiquinol-cytochrome c reductase cytochrome c1 [K00413]
  APA42C_24620: ATP synthase F0 A chain [K02108]
  APA42C_24590: ATP synthase F0 B' chain [K02109]
  APA42C_24600: ATP synthase F0 B' chain [K02109]
  APA42C_01180: ATP synthase F1 alpha subunit [K02111; EC 7.1.2.2, 7.2.2.1]
  APA42C_01200: ATP synthase F1 beta subunit [K02112; EC 7.1.2.2, 7.2.2.1]
  APA42C_01170: ATP synthase F1 delta subunit [K02113]
  APA42C_01210: ATP synthase F1 epsilon subunit [K02114]
  APA42C_01190: ATP synthase F1 gamma subunit [K02115]
  APA42C_24610: ATP synthase F0 C chain [K02128]
  APA42C_16830: cytochrome c oxidase subunit 1 [K02274; EC 7.1.1.9]
  APA42C_00920: cytochrome o ubiquinol oxidase subunit III [K02299]
  APA42C_00930: cytochrome o ubiquinol oxidase subunit IV [K02300]
  ftsI (APA42C_18930): cell division transpeptidase protein FtsI [K03587; EC 3.4.16.4]
